# Carotenoid biosynthesis - Staphylococcus aureus CA-347 (MRSA)
KEGG pathway sauc00906
Organism: Staphylococcus aureus CA-347 (MRSA) (Prokaryotes > Bacteria > Bacilli > Staphylococcus)
Genes are placed on KEGG's reference pathway by orthology. The organism may not use every step.
Class: Metabolism > Metabolism of terpenoids and polyketides

Staphyloxanthin biosynthesis, bacteria, farnesyl-PP => staphyloxanthin (module M01038, complete in this genome):
Step 1: trans,trans-Farnesyl diphosphate => Presqualene diphosphate. 2 trans,trans-Farnesyl diphosphate <=> Diphosphate + Presqualene diphosphate (R00702, EC 2.5.1.96). Catalysed by 4,4'-diapophytoene synthase: crtM (CA347_2638).
Step 2: Presqualene diphosphate => 4,4'-Diapophytoene. Presqualene diphosphate <=> 4,4'-Diapophytoene + Diphosphate (R09793, EC 2.5.1.96). Catalysed by 4,4'-diapophytoene synthase: crtM.
Step 3: 4,4'-Diapophytoene => 4,4'-Diaponeurosporene. 4,4'-Diapophytoene + 3 FAD <=> 4,4'-Diaponeurosporene + 3 FADH2 (R07653, EC 1.3.8.2). Catalysed by 4,4'-diapophytoene desaturase: crtI (CA347_2637).
Step 4: 4,4'-Diaponeurosporene => 4,4'-Diaponeurosporen-4-al. 4,4'-Diaponeurosporene + 2 Reduced acceptor + 2 Oxygen <=> 4,4'-Diaponeurosporen-4-al + 2 Acceptor + 3 H2O (R09727, EC 1.14.99.44). Catalysed by diapolycopene oxygenase: crtP (CA347_2640).
Step 5: 4,4'-Diaponeurosporen-4-al => 4,4'-Diaponeurosporenic acid. 4,4'-Diaponeurosporen-4-al + Reduced acceptor + Oxygen <=> 4,4'-Diaponeurosporenic acid + Acceptor + H2O (R09728, EC 1.2.99.-). Catalysed by 4,4'-diapolycopenoate synthase / 4,4'-diaponeurosporenal dehydrogenase: CA347_2010; diapolycopene oxygenase: crtP.
Step 6: 4,4'-Diaponeurosporenic acid <=> Glucosyl-4,4'-diaponeurosporenoate (R07655, EC 2.4.1.-). Catalysed by 4,4'-diaponeurosporenoate glycosyltransferase: crtQ (CA347_2639).
Step 7: Glucosyl-4,4'-diaponeurosporenoate <=> Staphyloxanthin (R07656, EC 2.3.1.-). Catalysed by glycosyl-4,4'-diaponeurosporenoate acyltransferase: CA347_2641.

Further reactions:
  4,4'-Diaponeurosporene => 4,4'-Diaponeurosporenic acid. 4,4'-Diaponeurosporene + 3 Reduced acceptor + 3 Oxygen <=> 4,4'-Diaponeurosporenic acid + 3 Acceptor + 4 H2O (R07654). Catalysed by diapolycopene oxygenase: crtP.
  4,4'-Diaponeurosporene => 4,4'-Diapolycopene. 4,4'-Diaponeurosporene + FAD <=> 4,4'-Diapolycopene + FADH2 (R09746, EC 1.3.8.2). Catalysed by 4,4'-diapophytoene desaturase: crtI.
  4,4'-Diapolycopene => 4,4'-Diapolycopenedial. 4,4'-Diapolycopene + 4 Reduced acceptor + 4 Oxygen <=> 4,4'-Diapolycopenedial + 4 Acceptor + 6 H2O (R09671, EC 1.14.99.44). Catalysed by diapolycopene oxygenase: crtP.
  4,4'-Diapolycopenedial => 4,4'-Diapolycopene-4,4'-dioate. 4,4'-Diapolycopenedial + 2 H2O + 2 Acceptor <=> 4,4'-Diapolycopene-4,4'-dioate + 2 Reduced acceptor (R11914, EC 1.2.99.10). Catalysed by 4,4'-diapolycopenoate synthase / 4,4'-diaponeurosporenal dehydrogenase: CA347_2010.

Modules complete in this genome:
  Staphyloxanthin biosynthesis, bacteria, farnesyl-PP => staphyloxanthin (M01038)
